Drug metabolism in Escherichia coli KTE93 (part 2 of 2)
Subsystem of AGORA2 Escherichia coli KTE93, a genome-scale metabolic model of Escherichia coli KTE93, version 2.01. It holds 185 reactions and 4 genes.

95. M2 Glucuronide beta-glucuronidase (GMFL_MII_GLC_GLCAASE)
   M2 Glucuronide + Water -> D-glucuronate + Gemfibrozil M2 (Benzyl Alcohol Metabolite) + proton  (cytosol)
   Genes: 1182696.3.1884_56.peg

96. M1 Glucuronide beta-glucuronidase (GMFL_MI_GLC_GLCAASE)
   M1 Glucuronide + Water -> D-glucuronate + Gemfibrozil M1 (4-Ring Hydroxylated Metabolite) + proton  (cytosol)
   Genes: 1182696.3.1884_56.peg

97. glucuronide-thiomethyl-acetaminophen conjugate beta-glucuronidase (GTACMP_GLCAASE)
   glucuronide-thiomethyl-acetaminophen conjugate + Water -> D-glucuronate + thiomethyl-conjugate-acetaminophen  (cytosol)
   Genes: 1182696.3.1884_56.peg

98. H+/K+ Gastric/Non-Gastric P-ATPase And ABC ATPase, periplasmatic (HKtpp), EC 3.6.3.10, 3.6.3.12
   ATP [cytosol] + Water [cytosol] + potassium [periplasm] -> ADP [cytosol] + proton [periplasm] + potassium [cytosol] + hydrogenphosphate [cytosol]

99. Hesperetin 3 7-Diglucuronide beta-glucuronidase (HST_37_DIGLC_GLCAASE)
   Water + Hesperetin 3,7-Diglucuronide -> D-glucuronate + Hesperetin 7-O-Glucuronide (Aglycone Of Hesperidin)  (cytosol)
   Genes: 1182696.3.1884_56.peg

100. Hesperetin 7-O-Glucuronide (Aglycone Of Hesperidin) beta-glucuronidase (HST_7_GLC_GLCAASE)
   Water + Hesperetin 7-O-Glucuronide (Aglycone Of Hesperidin) -> D-glucuronate + Hesperetin  (cytosol)
   Genes: 1182696.3.1884_56.peg

101. Hesperetin 3 7-Diglucuronide beta-glucuronidase (HST_37_DIGLC_GLCAASE2)
   Water + Hesperetin 3,7-Diglucuronide -> D-glucuronate + Hesperetin 3-O-Glucuronide (Aglycone Of Hesperidin)  (cytosol)
   Genes: 1182696.3.1884_56.peg

102. Hesperetin 3-O-Glucuronide (Aglycone Of Hesperidin) beta-glucuronidase (HST_3_GLC_GLCAASE)
   Water + Hesperetin 3-O-Glucuronide (Aglycone Of Hesperidin) -> D-glucuronate + Hesperetin  (cytosol)
   Genes: 1182696.3.1884_56.peg

103. Hesperetin 3-O-Glucuronide 7-Sulfate beta-glucuronidase (HST_3GLC_7S_GLCAASE)
   Water + Hesperetin 3-O-Glucuronide 7-Sulfate -> D-glucuronate + proton + Hesperetin 7-O-Sulfate  (cytosol)
   Genes: 1182696.3.1884_56.peg

104. Hesperetin 7-O-Glucuronide 3-Sulfate beta-glucuronidase (HST_7GLC_3S_GLCAASE)
   Water + Hesperetin 7-O-Glucuronide 3-Sulfate -> D-glucuronate + proton + Hesperetin 3-O-Sulfate  (cytosol)
   Genes: 1182696.3.1884_56.peg

105. ibuprofen acyl glucuronide beta-glucuronidase (IBUPGLUC_GLCAASE)
   Water + ibuprofen acyl glucuronide -> D-glucuronate + proton + ibuprofen-S  (cytosol)
   Genes: 1182696.3.1884_56.peg

106. Indomethacin Glucuronide beta-glucuronidase (IMN_GLC_GLCAASE)
   Water + Indomethacin Glucuronide -> D-glucuronate + proton + Indomethacin  (cytosol)
   Genes: 1182696.3.1884_56.peg

107. Indanyl Glucuronide M1 beta-glucuronidase (INV_M1_GLCAASE)
   Water + Indanyl Glucuronide M1 -> D-glucuronate + proton + Indinavir  (cytosol)
   Genes: 1182696.3.1884_56.peg

108. 5-aminosalicylic acid acetylation (ISNZDAc)
   Acetyl-CoA + Isoniazid <-> N-Acetylisoniazid + Coenzyme A  (cytosol)
   Genes: 1182696.3.1760_48.peg

109. Isosorbide 5-Mononitrate 2-Beta-D-Glucuronide beta-glucuronidase (ISOSORBIDE_5MN_GLC_GLCAASE)
   Water + Isosorbide 5-Mononitrate 2-Beta-D-Glucuronide -> D-glucuronate + Isosorbide 5-Mononitrate  (cytosol)
   Genes: 1182696.3.1884_56.peg

110. Ketoprofen Glucuronide beta-glucuronidase (KPROFEN_GLC_GLCAASE)
   Water + Ketoprofen Glucuronide -> D-glucuronate + proton + Ketoprofen (2-(3-Benzoylphenyl)Propionic Acid)  (cytosol)
   Genes: 1182696.3.1884_56.peg

111. Losartan-N1-glucuronide beta-glucuronidase (LSTN1GLUC_GLCAASE)
   Water + Losartan-N1-glucuronide -> D-glucuronate + proton + Losartan  (cytosol)
   Genes: 1182696.3.1884_56.peg

112. Losartan-M4 (glucuronide derivative) beta-glucuronidase (LSTNM4_GLCAASE)
   Water + Losartan-M4 (glucuronide derivative) -> D-glucuronate + proton + Losartan-E3174/ losartan-M6  (cytosol)
   Genes: 1182696.3.1884_56.peg

113. Losartan-N2-glucuronide / Losartan-M7 beta-glucuronidase (LSTNM7_GLCAASE)
   Water + Losartan-N2-glucuronide / Losartan-M7 -> D-glucuronate + proton + Losartan  (cytosol)
   Genes: 1182696.3.1884_56.peg

114. Midazolam-glucuronide beta-glucuronidase (MDZGLC_GLCAASE)
   Water + Midazolam-Glucuronide -> D-glucuronate + proton + Midazolam  (cytosol)
   Genes: 1182696.3.1884_56.peg

115. Midazolam Glucuronide beta-glucuronidase (MDZ_GLC_GLCAASE)
   Water + Midazolam Glucuronide -> D-glucuronate + Midazolam  (cytosol)
   Genes: 1182696.3.1884_56.peg

116. Misonidazole Glucuronide beta-glucuronidase (MISO_GLC_GLCAASE)
   Water + Misonidazole Glucuronide -> D-glucuronate + Misonidazole  (cytosol)
   Genes: 1182696.3.1884_56.peg

117. Morphine 3-Glucuronide beta-glucuronidase (MRPHN_3GLC_GLCAASE)
   Water + Morphine 3-Glucuronide -> D-glucuronate + proton + Morphine  (cytosol)
   Genes: 1182696.3.1884_56.peg

118. Morphine 6-Glucuronide beta-glucuronidase (MRPHN_6GLC_GLCAASE)
   Water + Morphine 6-Glucuronide -> D-glucuronate + proton + Morphine  (cytosol)
   Genes: 1182696.3.1884_56.peg

119. Metronidazole Beta-D-Glucuronide beta-glucuronidase (MTZ_GLC_GLCAASE)
   Water + Metronidazole Beta-D-Glucuronide -> D-glucuronate + Metronidazole  (cytosol)
   Genes: 1182696.3.1884_56.peg

120. Nisoldipine (M5) Glucuronide beta-glucuronidase (NSLDP_M5_GLC_GLCAASE)
   Water + Nisoldipine (M5) Glucuronide -> D-glucuronate + proton + Nisoldipine (M5)  (cytosol)
   Genes: 1182696.3.1884_56.peg

121. Norverapamil Glucuronide beta-glucuronidase (NVERP_GLC_GLCAASE)
   Water + proton + Norverapamil Glucuronide -> D-glucuronate + Norverapamil  (cytosol)
   Genes: 1182696.3.1884_56.peg

122. beta-glucuronidase reaction product export Norverapamil, periplasmatic (NVERPtepp)
   Norverapamil [cytosol] -> Norverapamil [periplasm]

123. Nitrazepam Microbiota nitroreduction, periplasmatic (NZP_NRepp)
   3 proton [periplasm] + 3 Nicotinamide adenine dinucleotide phosphate - reduced [cytosol] + Nitrazepam, Benzalin, Neozepam [periplasm] <-> 7-Amino Nitrozepam [periplasm] + 2 Water [periplasm] + 3 Nicotinamide adenine dinucleotide phosphate [cytosol]

124. N-Hydroxylated Phenacetin Glucuronide beta-glucuronidase (N_OH_PHTN_GLC_GLCAASE)
   N-Hydroxylated Phenacetin Glucuronide + Water -> N-Hydroxylated Phenacetin + D-glucuronate  (cytosol)
   Genes: 1182696.3.1884_56.peg

125. O-Desmethylepigalantamine Glucuronide beta-glucuronidase (ODSM_EGLTMN_GLC_GLCAASE)
   Water + O-Desmethylepigalantamine Glucuronide -> D-glucuronate + O-Desmethylepigalantamine  (cytosol)
   Genes: 1182696.3.1884_56.peg

126. O-Desmethylgalantamine Glucuronide beta-glucuronidase (ODSM_GLTMN_GLC_GLCAASE)
   Water + O-Desmethylgalantamine Glucuronide -> D-glucuronate + O-Desmethylgalantamine  (cytosol)
   Genes: 1182696.3.1884_56.peg

127. Etravarine Monohydroxylated Glucuronide (M7) beta-glucuronidase (OH_ETR_GLC_GLCAASE)
   Water + Etravarine Monohydroxylated Glucuronide (M7) -> D-glucuronate + proton + Etravarine Monohydroxylated (M1, M2, M3)  (cytosol)
   Genes: 1182696.3.1884_56.peg

128. Phenobarbital O-Glucuronide beta-glucuronidase (OH_PBL_GLC_GLCAASE)
   Water + Phenobarbital O-Glucuronide -> D-glucuronate + P-Hydroxyphenobarbital  (cytosol)
   Genes: 1182696.3.1884_56.peg

129. 3-(3-Hydroxyphenyl)Propionate Glucuronide beta-glucuronidase (PHPPA_GLC_GLCAASE)
   Water + 3-(3-Hydroxyphenyl)Propionate Glucuronide -> D-glucuronate + p-hydroxyphenylpropionic acid  (cytosol)
   Genes: 1182696.3.1884_56.peg

130. Phenacetin Glucuronide beta-glucuronidase (PHTN_GLC_GLCAASE)
   Water + Phenacetin Glucuronide -> N-Hydroxylated Phenacetin + D-glucuronate  (cytosol)
   Genes: 1182696.3.1884_56.peg

131. Probenecid Acyl Beta-D-Glucuronide beta-glucuronidase (PROB_GLC_GLCAASE)
   Water + Probenecid Acyl Beta-D-Glucuronide -> D-glucuronate + proton + Probenecid  (cytosol)
   Genes: 1182696.3.1884_56.peg

132. Prontosil Glucuronide beta-glucuronidase (PRONT_GLC_GLCAASE)
   Water + Prontosil Glucuronide -> D-glucuronate + Prontosil  (cytosol)
   Genes: 1182696.3.1884_56.peg

133. Propranolol Glucuronide beta-glucuronidase (PROPL_GLC_GLCAASE)
   Water + Propranolol Glucuronide -> D-glucuronate + Propranolol  (cytosol)
   Genes: 1182696.3.1884_56.peg

134. Paroxetine Mii Glucuronide beta-glucuronidase (PRX_MII_GLC_GLCAASE)
   Water + Paroxetine Mii Glucuronide -> D-glucuronate + proton + Paroxetine Mii  (cytosol)
   Genes: 1182696.3.1884_56.peg

135. Paroxetine Mi Glucuronide beta-glucuronidase (PRX_MI_GLC_GLCAASE)
   Water + Paroxetine Mi Glucuronide -> D-glucuronate + proton + Paroxetine Mi  (cytosol)
   Genes: 1182696.3.1884_56.peg

136. pitavastatin-glucuronide beta-glucuronidase (PTVSTGLUC_GLCAASE)
   2 Water + pitavastatin-glucuronide -> 2 D-glucuronate + 2 proton + pitavastatin  (cytosol)
   Genes: 1182696.3.1884_56.peg

137. pravastatin glucuronide beta-glucuronidase (PVSGLUC_GLCAASE)
   Water + pravastatin glucuronide -> D-glucuronate + pravastatin  (cytosol)
   Genes: 1182696.3.1884_56.peg

138. Lactam N-Glucuronide Of R406 beta-glucuronidase (R406_GLC_GLCAASE)
   Water + Lactam N-Glucuronide Of R406 -> D-glucuronate + proton + R406  (cytosol)
   Genes: 1182696.3.1884_56.peg

139. Glucuronide R529 beta-glucuronidase (R529_GLC_GLCAASE)
   Water + Glucuronide R529 -> D-glucuronate + proton + R529  (cytosol)
   Genes: 1182696.3.1884_56.peg

140. Regorafenib-glucuronide beta-glucuronidase (REGFNB_GLC_GLCAASE)
   Water + regorafenib-N-ß-glucuronide -> D-glucuronate + proton + Regorafenib  (cytosol)
   Genes: 1182696.3.1884_56.peg

141. Repaglinide Acyl-Beta-D-Glucuronide beta-glucuronidase (REP_GLC_GLCAASE)
   Water + Repaglinide Acyl-Beta-D-Glucuronide -> D-glucuronate + proton + Repaglinide  (cytosol)
   Genes: 1182696.3.1884_56.peg

142. SKF 104557 Carbamyl Glucuronide beta-glucuronidase (RPN_104557_CB_GLC_GLCAASE)
   Water + SKF 104557 Carbamyl Glucuronide -> Carbon dioxide + D-glucuronate + proton + SKF 104557 (N-Despropyl Ropinirole)  (cytosol)
   Genes: 1182696.3.1884_56.peg

143. SKF 96990 Glucuronide beta-glucuronidase (RPN_96990_GLC_GLCAASE)
   Water + SKF 96990 Glucuronide -> D-glucuronate + SKF 96990  (cytosol)
   Genes: 1182696.3.1884_56.peg

144. SKF 89124 Glucuronide beta-glucuronidase (RPN_OH_GLC_GLCAASE)
   Water + SKF 89124 Glucuronide -> D-glucuronate + Hydroxy Ropinirole  (cytosol)
   Genes: 1182696.3.1884_56.peg

145. rosuvastatin-glucuronide beta-glucuronidase (RSVGLUC_GLCAASE)
   2 Water + rosuvastatin-glucuronide -> 2 D-glucuronate + 2 proton + rosuvastatin  (cytosol)
   Genes: 1182696.3.1884_56.peg

146. R-6-Hydroxywarfarin Glucuronate beta-glucuronidase (R_6OH_WARF_GLC_GLCAASE)
   R-6-Hydroxywarfarin Glucuronate + Water -> R-6-Hydroxywarfarin + D-glucuronate + 2 proton  (cytosol)
   Genes: 1182696.3.1884_56.peg

147. R-7-Hydroxy Warfarin Glucuronate beta-glucuronidase (R_7OH_WARF_GLC_GLCAASE)
   R-7-Hydroxy Warfarin Glucuronate + Water -> R-7-Hydroxywarfarin + D-glucuronate + 2 proton  (cytosol)
   Genes: 1182696.3.1884_56.peg

148. R-8-Hydroxywarfarin Glucuronate beta-glucuronidase (R_8OH_WARF_GLC_GLCAASE)
   R-8-Hydroxywarfarin Glucuronate + Water -> R-8-Hydroxywarfarin + D-glucuronate + 2 proton  (cytosol)
   Genes: 1182696.3.1884_56.peg

149. SCH 488128 beta-glucuronidase (SCH_488128_GLCAASE)
   Water + SCH 488128 -> Ezetimibe + D-glucuronate  (cytosol)
   Genes: 1182696.3.1884_56.peg

150. SCH 57871 Glucuronide beta-glucuronidase (SCH_57871_GLC_GLCAASE)
   Water + SCH 57871 Glucuronide -> D-glucuronate + SCH 57871  (cytosol)
   Genes: 1182696.3.1884_56.peg

151. Selenate reductase (2-demethylmenaquinone), periplasmatic (SELRdmqpp)
   2-Demethylmenaquinol 8 [cytosol] + selenate [periplasm] -> 2-Demethylmenaquinone 8 [cytosol] + Water [periplasm] + selenite [periplasm]

152. Selenate reductase (Menaquinol), periplasmatic (SELRmqpp)
   Menaquinol 8 [cytosol] + selenate [periplasm] -> Water [periplasm] + Menaquinone 8 [cytosol] + selenite [periplasm]

153. Nw 1689 Acyl Glucuronide beta-glucuronidase (SFND_1689_GLC_GLCAASE)
   Water + Nw 1689 Acyl Glucuronide -> D-glucuronate + proton + Nw 1689 (N-Dealkylated Safinamide)  (cytosol)
   Genes: 1182696.3.1884_56.peg

154. Sulfathiazole Glucuronide beta-glucuronidase (SFTZ_GLC_GLCAASE)
   Water + Sulfathiazole Glucuronide -> D-glucuronate + Sulfathiazole  (cytosol)
   Genes: 1182696.3.1884_56.peg

155. simvastatin-acyl-glucuronide beta-glucuronidase (SIMVGLUC_GLCAASE)
   Water + simvastatin-acyl-glucuronide -> D-glucuronate + proton + simvastatin dihydroxy acid form  (cytosol)
   Genes: 1182696.3.1884_56.peg

156. 2-Sulfamoylacetylphenol Glucuronide beta-glucuronidase (SMAP_GLC_GLCAASE)
   Water + 2-Sulfamoylacetylphenol Glucuronide -> D-glucuronate + proton + 2-Sulfamoylacetylphenol  (cytosol)
   Genes: 1182696.3.1884_56.peg

157. SN38 glucuronide beta-glucuronidase (SN38G_GLCAASE)
   Water + SN38 glucuronide -> D-glucuronate + proton + SN-38  (cytosol)
   Genes: 1182696.3.1884_56.peg

158. Sulfinpyrazone Glucuronide beta-glucuronidase (SPZ_GLC_GLCAASE)
   Water + Sulfinpyrazone Glucuronide -> D-glucuronate + Sulfinpyrazone  (cytosol)
   Genes: 1182696.3.1884_56.peg

159. Sulfinpyrazone Sulfone Glucuronide beta-glucuronidase (SPZ_SFN_GLC_GLCAASE)
   Water + Sulfinpyrazone Sulfone Glucuronide -> D-glucuronate + Sulfinpyrazone Sulfone  (cytosol)
   Genes: 1182696.3.1884_56.peg

160. Sitagliptin M3 (Ether Glucuronide Conjugate Of A Hydroxylated Derivative) beta-glucuronidase (STG_M3_GLCAASE)
   Water + Sitagliptin M3 (Ether Glucuronide Conjugate Of A Hydroxylated Derivative) -> D-glucuronate + Sitagliptin  (cytosol)
   Genes: 1182696.3.1884_56.peg

161. Sitagliptin M4 (N-Carbomyl Glucuronide Conjugate) beta-glucuronidase (STG_M4_GLCAASE)
   Water + proton + Sitagliptin M4 (N-Carbomyl Glucuronide Conjugate) -> Carbon dioxide + D-glucuronate + Sitagliptin  (cytosol)
   Genes: 1182696.3.1884_56.peg

162. S-4-Hydroxywarfarin Glucuronate beta-glucuronidase (S_4OH_WARF_GLC_GLCAASE)
   S-4-Hydroxywarfarin Glucuronate + Water -> S-4-Hydroxywarfarin + D-glucuronate + 2 proton  (cytosol)
   Genes: 1182696.3.1884_56.peg

163. S-6-Hydroxywarfarin Glucuronate beta-glucuronidase (S_6OH_WARF_GLC_GLCAASE)
   S-6-Hydroxywarfarin Glucuronate + Water -> S-6-Hydroxywarfarin + D-glucuronate + 2 proton  (cytosol)
   Genes: 1182696.3.1884_56.peg

164. N-(2-Methyl-3-Chlorophenyl)-Anthranilic Acid beta-glucuronidase (TAT_GLCAASE)
   Water + N-(2-Methyl-3-Chlorophenyl)-Anthranilic Acid -> D-glucuronate + proton + Tolfenamic Acid  (cytosol)
   Genes: 1182696.3.1884_56.peg

165. Troglitazone Glucuronide beta-glucuronidase (TGZ_GLC_GLCAASE)
   Water + Troglitazone Glucuronide -> D-glucuronate + Troglitazone  (cytosol)
   Genes: 1182696.3.1884_56.peg

166. NAD(P) transhydrogenase, periplasmatic (THD2pp), EC 1.6.1.1
   2 proton [periplasm] + Nicotinamide adenine dinucleotide - reduced [cytosol] + Nicotinamide adenine dinucleotide phosphate [cytosol] -> 2 proton [cytosol] + Nicotinamide adenine dinucleotide [cytosol] + Nicotinamide adenine dinucleotide phosphate - reduced [cytosol]

167. N-(2-Hydroxymethyl-3-Chlorophenyl)-Anthranilic Acid beta-glucuronidase (TLF_A_M1_GLCAASE)
   Water + N-(2-Hydroxymethyl-3-Chlorophenyl)-Anthranilic Acid -> D-glucuronate + proton + Tolfenamic Acid 2  (cytosol)
   Genes: 1182696.3.1884_56.peg

168. N-(2-Hydroxymethyl-3-Chloro-4-Hydroxyphenyl)-Anthranilic Acid beta-glucuronidase (TLF_A_M2_GLCAASE)
   Water + N-(2-Hydroxymethyl-3-Chloro-4-Hydroxyphenyl)-Anthranilic Acid -> D-glucuronate + proton + Tolfenamic Acid 2A  (cytosol)
   Genes: 1182696.3.1884_56.peg

169. N-(2-Formyl-3-Chlorophenyl) Anthranilic Acid beta-glucuronidase (TLF_A_M3_GLCAASE)
   Water + N-(2-Formyl-3-Chlorophenyl) Anthranilic Acid -> D-glucuronate + proton + Tolfenamic Acid 3  (cytosol)
   Genes: 1182696.3.1884_56.peg

170. Tolfenamic Acid M4A beta-glucuronidase (TLF_A_M4A_GLCAASE)
   Water + Tolfenamic Acid M4A -> D-glucuronate + proton + Tolfenamic Acid 1A  (cytosol)
   Genes: 1182696.3.1884_56.peg

171. N-(2-Methyl-3- Chloro-4-Hydroxyphenyl)-Anthranilic Acid beta-glucuronidase (TLF_A_M4_GLCAASE)
   Water + N-(2-Methyl-3- Chloro-4-Hydroxyphenyl)-Anthranilic Acid -> D-glucuronate + proton + Tolfenamic Acid 1A  (cytosol)
   Genes: 1182696.3.1884_56.peg

172. Tolfenamic Acid M5A beta-glucuronidase (TLF_A_M5A_GLCAASE)
   Water + Tolfenamic Acid M5A -> D-glucuronate + Tolfenamic Acid 1B  (cytosol)
   Genes: 1182696.3.1884_56.peg

173. Tolfenamic Acid M5B beta-glucuronidase (TLF_A_M5B_GLCAASE)
   Water + Tolfenamic Acid M5B -> D-glucuronate + N-(2-Methyl-3-Chloro-5-Hydroxyphenyl)-Anthranilic Acid  (cytosol)
   Genes: 1182696.3.1884_56.peg

174. N-(2-Methyl-3-Chloro-5-Hydroxyphenyl)-Anthranilic Acid beta-glucuronidase (TLF_A_M5_GLCAASE)
   Water + N-(2-Methyl-3-Chloro-5-Hydroxyphenyl)-Anthranilic Acid -> D-glucuronate + proton + Tolfenamic Acid 1B  (cytosol)
   Genes: 1182696.3.1884_56.peg

175. N-(2-Carboxy-3-Chlorophenyl)-Anthranilic Acid beta-glucuronidase (TLF_A_M6_GLCAASE)
   Water + N-(2-Carboxy-3-Chlorophenyl)-Anthranilic Acid -> D-glucuronate + proton + Tolfenamic Acid 4  (cytosol)
   Genes: 1182696.3.1884_56.peg

176. N-(2-Methyl-3-Chloro-4-Metoxyphenyl)-Anthranilic Acid beta-glucuronidase (TLF_A_M9_GLCAASE)
   Water + N-(2-Methyl-3-Chloro-4-Metoxyphenyl)-Anthranilic Acid -> D-glucuronate + proton + Tolfenamic Acid 1X  (cytosol)
   Genes: 1182696.3.1884_56.peg

177. Telmisartan Glucuronide beta-glucuronidase (TLMS_GLC_GLCAASE)
   Water + Telmisartan Glucuronide -> D-glucuronate + proton + Telmisartan  (cytosol)
   Genes: 1182696.3.1884_56.peg

178. Tolcapone N-Acetyl Amino Glucuronide beta-glucuronidase (TOLCP_AC_GLC_GLCAASE)
   Water + Tolcapone N-Acetyl Amino Glucuronide -> D-glucuronate + Tolcapone N-Acetyl Amino Metabolite  (cytosol)
   Genes: 1182696.3.1884_56.peg

179. Tolcapone Amine Glucuronide beta-glucuronidase (TOLCP_AM_GLC_GLCAASE)
   Water + Tolcapone Amine Glucuronide -> D-glucuronate + Tolcapone Amine Derivative  (cytosol)
   Genes: 1182696.3.1884_56.peg

180. Tolcapone 3-Beta-D-Glucuronide beta-glucuronidase (TOLCP_GLC_GLCAASE)
   Water + Tolcapone 3-Beta-D-Glucuronide -> D-glucuronate + Tolcapone  (cytosol)
   Genes: 1182696.3.1884_56.peg

181. Tempol 1-O-Glucuronide And 4-O-Glucoside beta-glucuronidase (TPNO_1GLC_4G_GLCAASE)
   Water + Tempol 1-O-Glucuronide And 4-O-Glucoside -> D-glucuronate + proton + Tempol 4-O-Glucoside  (cytosol)
   Genes: 1182696.3.1884_56.peg

182. Tempol 4-O-Glucuronide beta-glucuronidase (TPNO_4GLC_GLCAASE)
   Water + Tempol 4-O-Glucuronide -> D-glucuronate + proton + Tempol Hydroxylamine  (cytosol)
   Genes: 1182696.3.1884_56.peg

183. thiomethyl-sulphoxide-acetaminophen-glucuronide beta-glucuronidase (TSACMGLUC_GLCAASE)
   Water + thiomethyl-sulphoxide-acetaminophen-glucuronide -> D-glucuronate + thiomethyl-sulphoxide-conjugate-acetaminophen  (cytosol)
   Genes: 1182696.3.1884_56.peg

184. Eltrombopag M3 (Glucuronide Conjugate) beta-glucuronidase (ELTR_M3_GLCAASE)
   2 S-Adenosyl-L-homocysteine + Eltrombopag M3 (Glucuronide Conjugate) + 4 proton + 2 Nicotinamide adenine dinucleotide - reduced -> 2 S-Adenosyl-L-methionine + D-glucuronate + 2 Nicotinamide adenine dinucleotide + Sb-611855 (Intermediate Of M3)  (cytosol)
   Genes: 1182696.3.1884_56.peg

185. glucuronide-conjugate of 3-methoxy-acetaminophen beta-glucuronidase (GLC3MEACP_GLCAASE)
   S-Adenosyl-L-methionine + glucuronide-conjugate of 3-methoxy-acetaminophen + Water -> 3-methoxy-acetaminophen + S-Adenosyl-L-homocysteine + D-glucuronate + proton  (cytosol)
   Genes: 1182696.3.1884_56.peg